Path2Models BMID000000141380: Sesquiterpenoid and triterpenoid biosynthesis
Organism: Granulicella tundricola MP5ACTX9
2 reactions and 1 gene.
The model assigns no subsystems; reactions are grouped by the KEGG pathway of their KEGG reaction, so a group may be only a fragment of its pathway. Arrows are two-way because the pipeline did not curate directions.

1. squalene mutase (cyclizing), EC 5.4.99.17
   squalene <-> hop-22(29)-ene  (intracellular)
   Genes: AciX9_1592

2. squalene mutase (cyclizing), EC 4.2.1.129, 5.4.99.17
   H2O + squalene <-> hopan-22-ol  (intracellular)
   Genes: AciX9_1592